pyrimidine deoxyribonucleotides de novo biosynthesis III in an organism or community that the file does not name
Subsystem of filtered-Reactions.tbl (DriesClose/Validation-PaRMMoSaHN), a genome-scale metabolic model of an organism or community that the file does not name. It holds 36 reactions and 23 genes.

1. ATP phosphohydrolase (protein-secreting), EC 7.1.2.2, 3.6.3.14
   H2O + ATP -> Phosphate + H+ + ADP  (cytosol)
   Genes: (KDHFCO_10065 and KDHFCO_10075) or KDHFCO_01420 or KDHFCO_01425 or KDHFCO_01725 or KDHFCO_01730 or KDHFCO_06260 or KDHFCO_06265 or KDHFCO_06510 or KDHFCO_08035 or KDHFCO_08250 or KDHFCO_08415 or KDHFCO_09605 or KDHFCO_09630 or KDHFCO_09810 or KDHFCO_09815 or KDHFCO_10050 or KDHFCO_10265

2. NAD+ phosphohydrolase, EC 3.6.1.23, 3.6.1.9, 3.6.1.19
   H2O + NAD -> 2 H+ + AMP + Nicotinamide ribonucleotide  (cytosol)
   Genes: KDHFCO_01010

3. UTP phosphohydrolase, EC 3.6.1.15
   H2O + UTP -> Phosphate + H+ + UDP  (cytosol)
   Genes: KDHFCO_08035

4. FAD nucleotidohydrolase, EC 3.6.1.23, 3.6.1.9, 3.6.1.19
   H2O + FAD -> 2 H+ + AMP + FMN  (cytosol)
   Genes: KDHFCO_01010

5. UDP-glucose glucophosphohydrolase, EC 3.6.1.23, 3.6.1.9, 3.6.1.19
   H2O + UDP-glucose -> 2 H+ + UMP + Glucose-1-phosphate  (cytosol)
   Genes: KDHFCO_01010

6. GTP phosphohydrolase (vesicle-releasing), EC 3.6.1.15
   H2O + GTP -> Phosphate + H+ + GDP  (cytosol)
   Genes: KDHFCO_08035

7. GTP diphosphohydrolase (diphosphate-forming), EC 3.6.1.23, 3.6.1.9, 3.6.1.19
   H2O + GTP -> PPi + 2 H+ + GMP  (cytosol)
   Genes: KDHFCO_01010

8. 3'-phosphoadenylyl-sulfate sulfohydrolase, EC 3.6.1.23, 3.6.1.9, 3.6.1.19
   H2O + 3-phosphoadenylylsulfate -> 2 H+ + Adenosine 3-5-bisphosphate + Sulfate  (cytosol)
   Genes: KDHFCO_01010

9. CTP phosphohydrolase, EC 3.6.1.15
   H2O + CTP -> Phosphate + H+ + CDP  (cytosol)
   Genes: KDHFCO_08035

10. 2'-Deoxycytidine diphosphate:oxidized-thioredoxin 2'-oxidoreductase, EC 1.17.4.1
   CDP + trdrd -> H2O + dCDP + trdox  (cytosol)
   Genes: KDHFCO_08005 and KDHFCO_08010

11. 2'-Deoxyribonucleoside diphosphate:oxidized-thioredoxin 2'-oxidoreductase, EC 1.17.4.1
   H2O + trdox + 2'-Deoxyribonucleoside diphosphate <-> trdrd + Ribonucleoside diphosphate  (cytosol)
   Genes: KDHFCO_08005 and KDHFCO_08010

12. 2'-Deoxyadenosine 5'-diphosphate:oxidized-thioredoxin 2'-oxidoreductase, EC 1.17.4.1
   ADP + trdrd -> H2O + dADP + trdox  (cytosol)
   Genes: KDHFCO_08005 and KDHFCO_08010

13. 2'-Deoxyguanosine 5'-diphosphate:oxidized-thioredoxin 2'-oxidoreductase, EC 1.17.4.1
   GDP + trdrd -> H2O + dGDP + trdox  (cytosol)
   Genes: KDHFCO_08005 and KDHFCO_08010

14. 2'-Deoxyuridine 5'-diphosphate:oxidized-thioredoxin 2'-oxidoreductase, EC 1.17.4.1
   UDP + trdrd -> H2O + dUDP + trdox  (cytosol)
   Genes: KDHFCO_08005 and KDHFCO_08010

15. ATP:dUMP phosphotransferase, EC 2.7.4.12, 2.7.4.13, 2.7.4.9
   H+ + ATP + dUMP <-> ADP + dUDP  (cytosol)
   Genes: KDHFCO_02175

16. Thiamin diphosphate phosphohydrolase, EC 3.6.1.15
   H2O + TPP -> Phosphate + 2 H+ + Thiamine phosphate  (cytosol)
   Genes: KDHFCO_08035

17. Uridine triphosphate pyrophosphohydrolase, EC 3.6.1.23, 3.6.1.9, 3.6.1.19
   H2O + UTP -> PPi + 2 H+ + UMP  (cytosol)
   Genes: KDHFCO_01010

18. ITP phosphohydrolase, EC 3.6.1.15
   H2O + ITP -> Phosphate + H+ + IDP  (cytosol)
   Genes: KDHFCO_08035

19. Inosine 5'-triphosphate pyrophosphohydrolase, EC 3.6.1.23, 3.6.1.9, 3.6.1.19
   H2O + ITP -> PPi + 2 H+ + IMP  (cytosol)
   Genes: KDHFCO_01010

20. 2'-Deoxyguanosine 5'-triphosphate diphosphohydrolase, EC 3.6.1.23, 3.6.1.9, 3.6.1.19
   H2O + dGTP -> PPi + 2 H+ + dGMP  (cytosol)
   Genes: KDHFCO_01010

21. ATP:dTMP phosphotransferase, EC 2.7.4.12, 2.7.4.13, 2.7.4.9
   H+ + ATP + dTMP <-> ADP + dTDP  (cytosol)
   Genes: KDHFCO_02175 or KDHFCO_11165

22. dUTP nucleotidohydrolase, EC 3.6.1.23, 3.6.1.9, 3.6.1.19
   H2O + dUTP -> PPi + 2 H+ + dUMP  (cytosol)
   Genes: KDHFCO_01010

23. NTP phosphohydrolase, EC 3.6.1.15
   H2O + NTP -> Phosphate + H+ + NDP  (cytosol)
   Genes: KDHFCO_08035

24. dUTP nucleotidohydrolase, EC 3.6.1.15
   H2O + dUTP -> Phosphate + H+ + dUDP  (cytosol)
   Genes: KDHFCO_08035

25. XTP pyrophosphohydrolase, EC 3.6.1.23, 3.6.1.9, 3.6.1.19
   H2O + XTP -> PPi + 2 H+ + XMP  (cytosol)
   Genes: KDHFCO_01010

26. Deamino-NAD+ nucleotidohydrolase, EC 3.6.1.23, 3.6.1.9, 3.6.1.19
   H2O + Deamido-NAD -> 2 H+ + AMP + Nicotinate ribonucleotide  (cytosol)
   Genes: KDHFCO_01010

27. Dephospho-CoA nucleotidohydrolase, EC 3.6.1.23, 3.6.1.9, 3.6.1.19
   H2O + Dephospho-CoA -> 2 H+ + AMP + Phosphopantetheine  (cytosol)
   Genes: KDHFCO_01010

28. 2'-Deoxyinosine-5'-triphosphate pyrophosphohydrolase, EC 3.6.1.23, 3.6.1.9, 3.6.1.19
   H2O + dITP -> PPi + 2 H+ + dIMP  (cytosol)
   Genes: KDHFCO_01010

29. Dinucleotide nucleotidohydrolase, EC 3.6.1.23, 3.6.1.9, 3.6.1.19
   H2O + Dinucleotide -> 2 Mononucleotide  (cytosol)
   Genes: KDHFCO_01010

30. nucleoside-triphosphatase (dITP), EC 3.6.1.15
   H2O + dITP -> Phosphate + H+ + dIDP  (cytosol)
   Genes: KDHFCO_08035

31. nucleoside-triphosphatase (XTP), EC 3.6.1.15
   H2O + XTP -> Phosphate + H+ + XDP  (cytosol)
   Genes: KDHFCO_08035

32. nucleoside triphosphate phosphohydrolase, EC 3.6.1.15
   H2O + dGTP -> Phosphate + H+ + dGDP  (cytosol)
   Genes: KDHFCO_08035

33. nucleoside triphosphate phosphohydrolase, EC 3.6.1.15
   H2O + dATP -> Phosphate + H+ + dADP  (cytosol)
   Genes: KDHFCO_08035

34. nucleoside triphosphate phosphohydrolase, EC 3.6.1.15
   H2O + dCTP -> Phosphate + H+ + dCDP  (cytosol)
   Genes: KDHFCO_08035

35. inosine triphosphate pyrophosphatase, EC 3.6.1.23, 3.6.1.9, 3.6.1.19
   H2O + 6-Thioinosine-5'-triphosphate -> PPi + H+ + 6-Thioinosine 5'-monophosphate  (cytosol)
   Genes: KDHFCO_01010

36. NUCLEOSIDE-TRIPHOSPHATASE-RXN, EC 3.6.1.15
   H2O + TTP -> Phosphate + H+ + dTDP  (cytosol)
   Genes: KDHFCO_08035

Genes: KDHFCO_10065, KDHFCO_10075, KDHFCO_01420, KDHFCO_01425, KDHFCO_01725, KDHFCO_01730, KDHFCO_06260, KDHFCO_06265, KDHFCO_06510, KDHFCO_08035, KDHFCO_08250, KDHFCO_08415, KDHFCO_09605, KDHFCO_09630, KDHFCO_09810, KDHFCO_09815, KDHFCO_10050, KDHFCO_10265, KDHFCO_01010, KDHFCO_02175, KDHFCO_11165, KDHFCO_08005, KDHFCO_08010